AGORA2 Helicobacter pylori Hp M2: Urea cycle
Organism: Helicobacter pylori Hp M2
5 reactions and 7 genes.
Reactions are grouped by the subsystem they have in other AGORA2 strains.

1. Arginase, EC 3.5.3.1
   L-arginine + Water -> Ornithine + Urea  (cytoplasm)
   Genes: AYS02_RS07190 or WP_000604480.1
   Rhea 20572; KEGG R00551; MetaNetX MNXR95945

2. Glycine Amidinotransferase, Cytosolic, EC 2.1.4.1
   L-arginine + Glycine <-> guanidinoacetic acid + Ornithine  (cytoplasm)
   Genes: AYS02_RS07440 or WP_001155081.1
   MetaNetX MNXR100312

3. Ornithine Decarboxylase, EC 4.1.1.17
   proton + Ornithine -> Carbon dioxide + Putrescine  (cytoplasm)
   Genes: WP_000483628.1 or AYS02_RS01710
   Rhea 22967; KEGG R00670; MetaNetX MNXR102209

4. Spermidine Synthase, EC 2.5.1.16
   S-Adenosylmethioninamine + Putrescine -> 5-Methylthioadenosine + proton + Spermidine  (cytoplasm)
   Genes: AYS02_RS04775
   KEGG R01920; MetaNetX MNXR95860

5. L-Glutamate 5-Semialdehyde Dehydratase (Spontaneous)
   L-Glutamate 5-semialdehyde -> 1-Pyrroline-5-carboxylate + Water + proton  (cytoplasm)
   Rhea 28237; KEGG R03314; MetaNetX MNXR99897